One subsystem of Model Exported from COBRA Toolbox (emilpaulitz/PCM), a genome-scale metabolic model of an organism or community that the file does not name: 3 reactions and 1 gene.

- H2O, water + Adenosylhomocysteine + 0.447002 prot_standard → Adenosine + Homocysteine in the chloroplast. S-adenosyl-L-homocysteine hydrolase (EC 3.13.2.1), no gene assigned. Evidence and GPR from Uniprot or BRENDA
- 5-Methyltetrahydropteroyltri-L-glutamate + Homocysteine + 35.1556 prot_G01381 → L-Methionine + Tetrahydropteroyltri-L-glutamate in the chloroplast. 5-Methyltetrahydropteroyltri-L-glutamate:L-homocysteine S-methyltransferase (EC 2.1.1.14), encoded by ATSah_0_5G28340.
- H2O, water + Adenosine 5-triphosphate + L-Methionine + 0.447002 prot_standard → Orthophosphate + Diphosphate, Pyrophosphate + S-Adenosylmethionine in the chloroplast. ATP:L-methionine S-adenosyltransferase (EC 2.5.1.6), no gene assigned. Evidence and GPR from Uniprot or BRENDA

Subsystem: MetaCyc:S-adenosyl-L-methionine salvage II